PEP-dependent transporter in an organism or community that the file does not name
Subsystem of SRR9275515.asm1 (Gibbons-Lab/2021_microbiome_course_data), a genome-scale metabolic model of an organism or community that the file does not name. It holds 3 reactions and 2 genes.
The model file names no subsystems; reactions are grouped by the subsystem or pathway that their identifiers have in BiGG, VMH, KEGG or MetaCyc, so a group may be only a fragment of its pathway.

1. FUCpts
   L-fuculose [extracellular space] + Phosphoenolpyruvate [cytosol] => L-Fuculose 1-phosphate [cytosol] + Pyruvate [cytosol]

2. GLCADpts
   Alpha D-glucose [extracellular space] + Phosphoenolpyruvate [cytosol] => Alpha-D-glucose 6 phosphate [cytosol] + Pyruvate [cytosol]
   Genes: k141_26_250

3. D-sorbitol transport via PEP:Pyr PTS
   Phosphoenolpyruvate [cytosol] + D-Sorbitol [extracellular space] => Pyruvate [cytosol] + D-Sorbitol 6-phosphate [cytosol]
   Genes: k141_28_84

Genes: k141_26_250, k141_28_84